Benzoate degradation - Yersinia pestis El Dorado
KEGG pathway ypl00362
Organism: Yersinia pestis El Dorado (Prokaryotes > Bacteria > Enterobacteria > Yersinia)
Projected from a reference pathway through KEGG orthologs, so not all of it need apply to this organism.
Class: Metabolism > Xenobiotics biodegradation and metabolism

## Reactions
  Cyclohexane-1-carboxylate => trans-4-Hydroxycyclohexanecarboxylate. Cyclohexane-1-carboxylate + 2 Reduced ferredoxin + Oxygen + 2 H+ <=> trans-4-Hydroxycyclohexanecarboxylate + 2 Oxidized ferredoxin + H2O (R13327, EC 1.14.15.40). Catalysed by ferredoxin, 2Fe-2S: fdx (CH46_2211).
  2-Hydroxymuconate <=> gamma-Oxalocrotonate (R03966, EC 5.3.2.6). Catalysed by 4-oxalocrotonate tautomerase: dmpI (CH46_1068).
  3-Oxoadipyl-CoA => Succinyl-CoA + Acetyl-CoA. Succinyl-CoA + Acetyl-CoA <=> CoA + 3-Oxoadipyl-CoA (R00829, EC 2.3.1.16). Catalysed by acetyl-CoA acyltransferase: fadA (CH46_1299), fadI (CH46_2355).
  2-Carboxy-2,5-dihydro-5-oxofuran-2-acetate <=> 2-Oxo-2,3-dihydrofuran-5-acetate. 2-Carboxy-2,5-dihydro-5-oxofuran-2-acetate <=> 2-Oxo-2,3-dihydrofuran-5-acetate + CO2 (R03470, EC 4.1.1.44). Catalysed by 4-carboxymuconolactone decarboxylase: CH46_1443, CH46_3114.
  Parapyruvate => Pyruvate. Parapyruvate <=> 2 Pyruvate (R00008, EC 4.1.3.17). Catalysed by 4-hydroxy-4-methyl-2-oxoglutarate aldolase: ligK (CH46_832).
  3-Hydroxypimeloyl-CoA => 3-Oxopimeloyl-CoA. 3-Hydroxypimeloyl-CoA + NAD+ <=> 3-Oxopimeloyl-CoA + NADH + H+ (R05305, EC 1.1.1.35). Catalysed by 3-hydroxyacyl-CoA dehydrogenase / enoyl-CoA hydratase / 3-hydroxybutyryl-CoA epimerase: fadJ (CH46_2354); 3-hydroxyacyl-CoA dehydrogenase / enoyl-CoA hydratase / 3-hydroxybutyryl-CoA epimerase / enoyl-CoA isomerase: fadB (CH46_1300).
  3-Oxopimeloyl-CoA => Glutaryl-CoA. 3-Oxopimeloyl-CoA + CoA <=> Glutaryl-CoA + Acetyl-CoA (R05586, EC 2.3.1.16). Catalysed by acetyl-CoA acyltransferase: fadA, fadI.
  Crotonoyl-CoA => (S)-3-Hydroxybutanoyl-CoA. (S)-3-Hydroxybutanoyl-CoA <=> Crotonoyl-CoA + H2O (R03026, EC 4.2.1.17). Catalysed by 3-hydroxyacyl-CoA dehydrogenase / enoyl-CoA hydratase / 3-hydroxybutyryl-CoA epimerase: fadJ; 3-hydroxyacyl-CoA dehydrogenase / enoyl-CoA hydratase / 3-hydroxybutyryl-CoA epimerase / enoyl-CoA isomerase: fadB.
  Acetoacetyl-CoA => Acetyl-CoA. 2 Acetyl-CoA <=> CoA + Acetoacetyl-CoA (R00238, EC 2.3.1.16). Catalysed by acetyl-CoA acyltransferase: fadA, fadI.
  (1E)-4-Oxobut-1-ene-1,2,4-tricarboxylate => 4-Carboxy-4-hydroxy-2-oxoadipate. 4-Carboxy-4-hydroxy-2-oxoadipate <=> (1E)-4-Oxobut-1-ene-1,2,4-tricarboxylate + H2O (R04478, EC 4.2.1.83). Catalysed by 4-oxalomesaconate hydratase: CH46_831.
  4-Carboxy-4-hydroxy-2-oxoadipate <=> Oxaloacetate + Pyruvate (R00350, EC 4.1.3.17). Catalysed by 4-hydroxy-4-methyl-2-oxoglutarate aldolase: ligK.
